Nucleotide salvage pathway in Enterococcus faecium UAA722
Subsystem of AGORA2 Enterococcus faecium UAA722, a genome-scale metabolic model of Enterococcus faecium UAA722, version 2.01. It holds 4 reactions and 4 genes.

1. Adenine Phosphoribosyltransferase (ADPT), EC 2.4.2.7, 2.4.2.8
   Adenine + 5-Phospho-alpha-D-ribose 1-diphosphate => AMP + Diphosphate  (cytosol)
   Genes: SKE_RS09685

2. Guanine Phosphoribosyltransferase (GUAPRT), EC 2.4.2.22, 2.4.2.7, 2.4.2.8
   Guanine + 5-Phospho-alpha-D-ribose 1-diphosphate => GMP + Diphosphate  (cytosol)
   Genes: SKE_RS13165

3. Hypoxanthine Phosphoribosyltransferase (Hypoxanthine) (HXPRT), EC 2.4.2.8
   Hypoxanthine + 5-Phospho-alpha-D-ribose 1-diphosphate => IMP + Diphosphate  (cytosol)
   Genes: SKE_RS13165

4. uracil phosphoribosyltransferase (UPPRT), EC 2.4.2.9
   5-Phospho-alpha-D-ribose 1-diphosphate + uracil => Diphosphate + UMP  (cytosol)
   Genes: SKE_RS09480 and (SKE_RS09480 or SKE_RS14485)